One subsystem of Rectum.out.p_ctg.gfa.seq.fa.len.circular.fa.058 (ParkinsonLab/ChickenGIT_modeling), a genome-scale metabolic model of an organism or community that the file does not name: 45 reactions and 7 genes.

reaction | equation | compartment | EC | gene rule | PMID
Dodecanoyl-[acyl-carrier protein]:malonyl-CoA C-acyltransferase(decarboxylating, oxoacyl- and enoyl-reducing) | H+ + NADH + (2E)-Dodecenoyl-[acp] => NAD + Dodecanoyl-ACP | cytosol | 1.3.1.9 | Rectum_out_p_ctg_gfa_seq_fa_len_circular_1053901_1053161 or Rectum_out_p_ctg_gfa_seq_fa_len_circular_1344835_1343465 or Rectum_out_p_ctg_gfa_seq_fa_len_circular_1597176_1595632 or Rectum_out_p_ctg_gfa_seq_fa_len_circular_588327_589973 or Rectum_out_p_ctg_gfa_seq_fa_len_circular_966017_965253 | -
dodecanoyl-[acyl-carrier-protein]:malonyl-[acyl-carrier-protein] C-acyltransferase (decarboxylating) | H+ + Dodecanoyl-ACP + Malonyl-acyl-carrierprotein- => CO2 + 3-oxotetradecanoyl-acp + ACP | cytosol | 2.3.1.179, 2.3.1.41 | Rectum_out_p_ctg_gfa_seq_fa_len_circular_1053119_1051896 or Rectum_out_p_ctg_gfa_seq_fa_len_circular_1053901_1053161 or Rectum_out_p_ctg_gfa_seq_fa_len_circular_1055771_1054851 or Rectum_out_p_ctg_gfa_seq_fa_len_circular_1344835_1343465 or Rectum_out_p_ctg_gfa_seq_fa_len_circular_1597176_1595632 or Rectum_out_p_ctg_gfa_seq_fa_len_circular_588327_589973 | -
(3R)-3-Hydroxybutanoyl-[acyl-carrier-protein] hydro-lyase | (R)-3-Hydroxybutanoyl-[acyl-carrier protein] => H2O + But-2-enoyl-[acyl-carrier protein] | cytosol | 4.2.1.59, 4.2.1.58, 4.2.1.60, 4.2.1.61 | - | -
Butyryl-[acyl-carrier protein]:malonyl-CoA C-acyltransferase(decarboxylating, oxoacyl- and enoyl-reducing) | H+ + NADH + But-2-enoyl-[acyl-carrier protein] => NAD + Butyryl-ACP | cytosol | 1.3.1.9 | Rectum_out_p_ctg_gfa_seq_fa_len_circular_1053901_1053161 or Rectum_out_p_ctg_gfa_seq_fa_len_circular_1344835_1343465 or Rectum_out_p_ctg_gfa_seq_fa_len_circular_1597176_1595632 or Rectum_out_p_ctg_gfa_seq_fa_len_circular_588327_589973 or Rectum_out_p_ctg_gfa_seq_fa_len_circular_966017_965253 | -
butyryl-[acyl-carrier protein]:malonyl-[acyl-carrier-protein] C-acyltransferase (decarboxylating) | H+ + Butyryl-ACP + Malonyl-acyl-carrierprotein- => CO2 + 3-Oxohexanoyl-[acp] + ACP | cytosol | 2.3.1.179, 2.3.1.41 | Rectum_out_p_ctg_gfa_seq_fa_len_circular_1053119_1051896 or Rectum_out_p_ctg_gfa_seq_fa_len_circular_1053901_1053161 or Rectum_out_p_ctg_gfa_seq_fa_len_circular_1055771_1054851 or Rectum_out_p_ctg_gfa_seq_fa_len_circular_1344835_1343465 or Rectum_out_p_ctg_gfa_seq_fa_len_circular_1597176_1595632 or Rectum_out_p_ctg_gfa_seq_fa_len_circular_588327_589973 | -
3-hydroxyacyl-[acyl-carrier-protein] dehydratase (n-C4:0) | (R)-3-Hydroxyacyl-[acyl-carrier protein] <=> H2O + But-2-enoyl-[acyl-carrier protein] | cytosol | 4.2.1.59, 4.2.1.58, 4.2.1.60, 4.2.1.61 | - | -
(3R)-3-Hydroxybutanoyl-[acyl-carrier-protein] hydro-lyase | D-3-Hydroxyhexanoyl-[acp] <=> H2O + (2E)-Hexenoyl-[acp] | cytosol | 2.3.1.85, 2.3.1.86 | Rectum_out_p_ctg_gfa_seq_fa_len_circular_1053901_1053161 or Rectum_out_p_ctg_gfa_seq_fa_len_circular_1344835_1343465 or Rectum_out_p_ctg_gfa_seq_fa_len_circular_1597176_1595632 or Rectum_out_p_ctg_gfa_seq_fa_len_circular_588327_589973 | -
Hexanoyl-[acyl-carrier protein]:malonyl-CoA C-acyltransferase(decarboxylating, oxoacyl- and enoyl-reducing) | H+ + NADH + (2E)-Hexenoyl-[acp] => NAD + Hexanoyl-ACP | cytosol | 1.3.1.9 | Rectum_out_p_ctg_gfa_seq_fa_len_circular_1053901_1053161 or Rectum_out_p_ctg_gfa_seq_fa_len_circular_1344835_1343465 or Rectum_out_p_ctg_gfa_seq_fa_len_circular_1597176_1595632 or Rectum_out_p_ctg_gfa_seq_fa_len_circular_588327_589973 or Rectum_out_p_ctg_gfa_seq_fa_len_circular_966017_965253 | -
hexanoyl-[acyl-carrier protein]:malonyl-[acyl-carrier-protein] C-acyltransferase (decarboxylating) | H+ + Hexanoyl-ACP + Malonyl-acyl-carrierprotein- => CO2 + 3-oxooctanoyl-acp + ACP | cytosol | 2.3.1.179, 2.3.1.41 | Rectum_out_p_ctg_gfa_seq_fa_len_circular_1053119_1051896 or Rectum_out_p_ctg_gfa_seq_fa_len_circular_1053901_1053161 or Rectum_out_p_ctg_gfa_seq_fa_len_circular_1055771_1054851 or Rectum_out_p_ctg_gfa_seq_fa_len_circular_1344835_1343465 or Rectum_out_p_ctg_gfa_seq_fa_len_circular_1597176_1595632 or Rectum_out_p_ctg_gfa_seq_fa_len_circular_588327_589973 | -
(3R)-3-Hydroxypalmitoyl-[acyl-carrier-protein] hydro-lyase | R-3-hydroxypalmitoyl-acyl-carrierprotein- <=> H2O + (2E)-Hexadecenoyl-[acp] | cytosol | 2.3.1.85, 2.3.1.86 | Rectum_out_p_ctg_gfa_seq_fa_len_circular_1053901_1053161 or Rectum_out_p_ctg_gfa_seq_fa_len_circular_1344835_1343465 or Rectum_out_p_ctg_gfa_seq_fa_len_circular_1597176_1595632 or Rectum_out_p_ctg_gfa_seq_fa_len_circular_588327_589973 | -
Hexadecanoyl-[acyl-carrier protein]:malonyl-CoA C-acyltransferase(decarboxylating, oxoacyl- and enoyl-reducing) | H+ + NADH + (2E)-Hexadecenoyl-[acp] => NAD + hexadecanoyl-acp | cytosol | 1.3.1.9 | Rectum_out_p_ctg_gfa_seq_fa_len_circular_1053901_1053161 or Rectum_out_p_ctg_gfa_seq_fa_len_circular_1344835_1343465 or Rectum_out_p_ctg_gfa_seq_fa_len_circular_1597176_1595632 or Rectum_out_p_ctg_gfa_seq_fa_len_circular_588327_589973 or Rectum_out_p_ctg_gfa_seq_fa_len_circular_966017_965253 | -
trans hexadecenoyl-[acp] reductase | H+ + NADH + (2E)-Hexadecenoyl-[acp] => NAD + Palmitoyl-ACP | cytosol | 1.3.1.9 | Rectum_out_p_ctg_gfa_seq_fa_len_circular_966017_965253 | -
3-oxoacyl-[acyl-carrier-protein] synthase (n-C18:0) | H+ + Malonyl-acyl-carrierprotein- + Palmitoyl-ACP => CO2 + ACP + 3-Oxooctadecanoyl-[acyl-carrier protein] | cytosol | 2.3.1.179, 2.3.1.41 | Rectum_out_p_ctg_gfa_seq_fa_len_circular_1053119_1051896 | -
(3R)-3-Hydroxybutanoyl-[acyl-carrier-protein] hydro-lyase | (R)-3-Hydroxydecanoyl-[acyl-carrier protein] <=> H2O + (2E)-Decenoyl-[acp] | cytosol | 2.3.1.85, 2.3.1.86 | Rectum_out_p_ctg_gfa_seq_fa_len_circular_1053901_1053161 or Rectum_out_p_ctg_gfa_seq_fa_len_circular_1344835_1343465 or Rectum_out_p_ctg_gfa_seq_fa_len_circular_1597176_1595632 or Rectum_out_p_ctg_gfa_seq_fa_len_circular_588327_589973 | -
Decanoyl-[acyl-carrier protein]:malonyl-CoA C-acyltransferase(decarboxylating, oxoacyl- and enoyl-reducing) | H+ + NADH + (2E)-Decenoyl-[acp] => NAD + Decanoyl-ACP | cytosol | 1.3.1.9 | Rectum_out_p_ctg_gfa_seq_fa_len_circular_1053901_1053161 or Rectum_out_p_ctg_gfa_seq_fa_len_circular_1344835_1343465 or Rectum_out_p_ctg_gfa_seq_fa_len_circular_1597176_1595632 or Rectum_out_p_ctg_gfa_seq_fa_len_circular_588327_589973 or Rectum_out_p_ctg_gfa_seq_fa_len_circular_966017_965253 | -
Decanoyl-[acyl-carrier protein]:malonyl-[acyl-carrier-protein] C-acyltransferase (decarboxylating) | H+ + Decanoyl-ACP + Malonyl-acyl-carrierprotein- => CO2 + 3-oxododecanoyl-acp + ACP | cytosol | 2.3.1.179, 2.3.1.41 | Rectum_out_p_ctg_gfa_seq_fa_len_circular_1053119_1051896 or Rectum_out_p_ctg_gfa_seq_fa_len_circular_1053901_1053161 or Rectum_out_p_ctg_gfa_seq_fa_len_circular_1055771_1054851 or Rectum_out_p_ctg_gfa_seq_fa_len_circular_1344835_1343465 or Rectum_out_p_ctg_gfa_seq_fa_len_circular_1597176_1595632 or Rectum_out_p_ctg_gfa_seq_fa_len_circular_588327_589973 | -
(3R)-3-Hydroxybutanoyl-[acyl-carrier-protein] hydro-lyase | (R)-3-Hydroxyoctanoyl-[acyl-carrier protein] => H2O + (2E)-Octenoyl-[acp] | cytosol | 2.3.1.85, 2.3.1.86 | Rectum_out_p_ctg_gfa_seq_fa_len_circular_1053901_1053161 or Rectum_out_p_ctg_gfa_seq_fa_len_circular_1344835_1343465 or Rectum_out_p_ctg_gfa_seq_fa_len_circular_1597176_1595632 or Rectum_out_p_ctg_gfa_seq_fa_len_circular_588327_589973 | -
Octanoyl-[acyl-carrier protein]:malonyl-CoA C-acyltransferase(decarboxylating, oxoacyl- and enoyl-reducing) | H+ + NADH + (2E)-Octenoyl-[acp] => NAD + Octanoyl-ACP | cytosol | 1.3.1.9 | Rectum_out_p_ctg_gfa_seq_fa_len_circular_1053901_1053161 or Rectum_out_p_ctg_gfa_seq_fa_len_circular_1344835_1343465 or Rectum_out_p_ctg_gfa_seq_fa_len_circular_1597176_1595632 or Rectum_out_p_ctg_gfa_seq_fa_len_circular_588327_589973 or Rectum_out_p_ctg_gfa_seq_fa_len_circular_966017_965253 | -
Octanoyl-[acyl-carrier protein]:malonyl-[acyl-carrier-protein] C-acyltransferase (decarboxylating) | H+ + Octanoyl-ACP + Malonyl-acyl-carrierprotein- => CO2 + 3-oxodecanoyl-acp + ACP | cytosol | 2.3.1.179, 2.3.1.41 | Rectum_out_p_ctg_gfa_seq_fa_len_circular_1053119_1051896 or Rectum_out_p_ctg_gfa_seq_fa_len_circular_1053901_1053161 or Rectum_out_p_ctg_gfa_seq_fa_len_circular_1055771_1054851 or Rectum_out_p_ctg_gfa_seq_fa_len_circular_1344835_1343465 or Rectum_out_p_ctg_gfa_seq_fa_len_circular_1597176_1595632 or Rectum_out_p_ctg_gfa_seq_fa_len_circular_588327_589973 | -
(3R)-3-Hydroxypalmitoyl-[acyl-carrier-protein] hydro-lyase | HMA <=> H2O + (2E)-Tetradecenoyl-[acp] | cytosol | 2.3.1.85, 2.3.1.86 | Rectum_out_p_ctg_gfa_seq_fa_len_circular_1053901_1053161 or Rectum_out_p_ctg_gfa_seq_fa_len_circular_1344835_1343465 or Rectum_out_p_ctg_gfa_seq_fa_len_circular_1597176_1595632 or Rectum_out_p_ctg_gfa_seq_fa_len_circular_588327_589973 | -
Tetradecanoyl-[acyl-carrier protein]:malonyl-CoA C-acyltransferase(decarboxylating, oxoacyl- and enoyl-reducing) | H+ + NADH + (2E)-Tetradecenoyl-[acp] => NAD + Myristoyl-ACP | cytosol | 1.3.1.9 | Rectum_out_p_ctg_gfa_seq_fa_len_circular_1053901_1053161 or Rectum_out_p_ctg_gfa_seq_fa_len_circular_1344835_1343465 or Rectum_out_p_ctg_gfa_seq_fa_len_circular_1597176_1595632 or Rectum_out_p_ctg_gfa_seq_fa_len_circular_588327_589973 or Rectum_out_p_ctg_gfa_seq_fa_len_circular_966017_965253 | -
Tetradecanoyl-[acyl-carrier protein]:malonyl-[acyl-carrier-protein] C-acyltransferase (decarboxylating) | H+ + Myristoyl-ACP + Malonyl-acyl-carrierprotein- => CO2 + 3-oxohexadecanoyl-acp + ACP | cytosol | 2.3.1.179, 2.3.1.41 | Rectum_out_p_ctg_gfa_seq_fa_len_circular_1053119_1051896 or Rectum_out_p_ctg_gfa_seq_fa_len_circular_1053901_1053161 or Rectum_out_p_ctg_gfa_seq_fa_len_circular_1055771_1054851 or Rectum_out_p_ctg_gfa_seq_fa_len_circular_1344835_1343465 or Rectum_out_p_ctg_gfa_seq_fa_len_circular_1597176_1595632 or Rectum_out_p_ctg_gfa_seq_fa_len_circular_588327_589973 | -
acyl-[acyl-carrier-protein]:NAD+ oxidoreductase | H+ + NADH + trans-2,3-Dehydroacyl-[acyl-carrier protein] => NAD + Acyl-[acyl-carrier protein] | cytosol | 1.3.1.9 | Rectum_out_p_ctg_gfa_seq_fa_len_circular_966017_965253 | -
(3R)-3-Hydroxypalmitoyl-[acyl-carrier protein] hydro-lyase | R-3-hydroxypalmitoyl-acyl-carrierprotein- <=> H2O + 2-Hexadecenoyl-[acyl-carrier protein] | cytosol | 4.2.1.59, 4.2.1.58, 4.2.1.60, 4.2.1.61 | - | -
rxn07579 | H+ + NADH + (2E)-Octadecenoyl-[acp] => NAD + Stearoyl-[acyl-carrier protein] | cytosol | 1.3.1.9 | Rectum_out_p_ctg_gfa_seq_fa_len_circular_966017_965253 | -
3-hydroxyacyl-[acyl-carrier-protein] dehydratase (n-C12:1) | (R)-3-hydroxy-cis-dodec-5-enoyl-[acyl-carrier protein] => H2O + trans-3-cis-5-dodecenoyl-[acyl-carrier protein] | cytosol | 4.2.1.59, 4.2.1.58, 4.2.1.60, 4.2.1.61 | - | -
enoyl-[acyl-carrier-protein] reductase (NADH) (n-C12:1) | H+ + NADH + trans-3-cis-5-dodecenoyl-[acyl-carrier protein] <=> NAD + cis-dodec-5-enoyl-[acyl-carrier protein] | cytosol | 1.3.1.9 | Rectum_out_p_ctg_gfa_seq_fa_len_circular_966017_965253 | -
3-oxoacyl-[acyl-carrier-protein] synthase (n-C14:1) | H+ + Malonyl-acyl-carrierprotein- + cis-dodec-5-enoyl-[acyl-carrier protein] => CO2 + ACP + 3-oxo-cis-myristol-7-eoyl-[acyl-carrier protein] | cytosol | 2.3.1.179, 2.3.1.41 | Rectum_out_p_ctg_gfa_seq_fa_len_circular_1053119_1051896 | -
3-hydroxyacyl-[acyl-carrier-protein] dehydratase (n-C14:1) | (R)-3-hydroxy-cis-myristol-7-eoyl-[acyl-carrier protein] => H2O + trans-3-cis-7-myristoleoyl-[acyl-carrier protein] | cytosol | 4.2.1.59, 4.2.1.58, 4.2.1.60, 4.2.1.61 | - | -
enoyl-[acyl-carrier-protein] reductase (NADH) (n-C14:1) | H+ + NADH + trans-3-cis-7-myristoleoyl-[acyl-carrier protein] <=> NAD + Tetradecenoyl-ACP | cytosol | 1.3.1.9 | Rectum_out_p_ctg_gfa_seq_fa_len_circular_966017_965253 | -
3-oxoacyl-[acyl-carrier-protein] synthase (n-C16:1) | H+ + Malonyl-acyl-carrierprotein- + Tetradecenoyl-ACP => CO2 + ACP + 3-oxo-cis-palm-9-eoyl-[acyl-carrier protein] | cytosol | 2.3.1.179, 2.3.1.41 | Rectum_out_p_ctg_gfa_seq_fa_len_circular_1053119_1051896 | -
3-hydroxyacyl-[acyl-carrier-protein] dehydratase (n-C16:1) | (R)-3-hydroxy-cis-palm-9-eoyl-[acyl-carrier protein] => H2O + trans-3-cis-9-palmitoleoyl-[acyl-carrier protein] | cytosol | 4.2.1.59, 4.2.1.58, 4.2.1.60, 4.2.1.61 | - | -
enoyl-[acyl-carrier-protein] reductase (NADH) (n-C16:1) | H+ + NADH + trans-3-cis-9-palmitoleoyl-[acyl-carrier protein] <=> NAD + Hexadecenoyl-ACP | cytosol | 1.3.1.9 | Rectum_out_p_ctg_gfa_seq_fa_len_circular_966017_965253 | -
3-oxoacyl-[acyl-carrier-protein] synthase (n-C18:1) | H+ + Malonyl-acyl-carrierprotein- + Hexadecenoyl-ACP => CO2 + ACP + 3-oxo-cis-vacc-11-enoyl-[acyl-carrier protein] | cytosol | 2.3.1.179, 2.3.1.41 | Rectum_out_p_ctg_gfa_seq_fa_len_circular_1053119_1051896 | -
3-hydroxyacyl-[acyl-carrier-protein] dehydratase (n-C18:0) | R-3-Hydroxyoctadecanoyl-acyl-carrierprotein- => H2O + trans-octadec-2-enoyl-[acyl-carrier protein] | cytosol | 4.2.1.59, 4.2.1.58, 4.2.1.60, 4.2.1.61 | - | -
3-hydroxyacyl-[acyl-carrier-protein] dehydratase (n-C18:1) | (R)-3-hydroxy-cis-vacc-11-enoyl-[acyl-carrier protein] => H2O + trans-3-cis-11-vacceoyl-[acyl-carrier protein] | cytosol | 4.2.1.59, 4.2.1.58, 4.2.1.60, 4.2.1.61 | - | -
enoyl-[acyl-carrier-protein] reductase (NADH) (n-C18:1) | H+ + NADH + trans-3-cis-11-vacceoyl-[acyl-carrier protein] <=> NAD + Octadecenoyl-ACP | cytosol | 1.3.1.9 | Rectum_out_p_ctg_gfa_seq_fa_len_circular_966017_965253 | -
3-oxoacyl-[acyl-carrier-protein] synthase (n-C12:1) | H+ + Malonyl-acyl-carrierprotein- + cis-dec-3-enoyl-[acyl-carrier protein] => CO2 + ACP + 3-oxo-cis-dodec-5-enoyl-[acyl-carrier protein] | cytosol | 2.3.1.179, 2.3.1.41 | Rectum_out_p_ctg_gfa_seq_fa_len_circular_1053119_1051896 | -
b-ketoacyl synthetase (Iso-C14:0) | 12 H+ + 8 NADPH + 4 Malonyl-acyl-carrierprotein- + Iso-C6:0 ACP => 4 H2O + 8 NADP + 4 CO2 + 4 ACP + Iso-C14:0 ACP | cytosol | 2.3.1.179, 2.3.1.41 | Rectum_out_p_ctg_gfa_seq_fa_len_circular_1053119_1051896 | -
b-ketoacyl synthetase (Iso-C15:0) | 12 H+ + 8 NADPH + 4 Malonyl-acyl-carrierprotein- + Iso-C7:0 ACP => 4 H2O + 8 NADP + 4 CO2 + 4 ACP + iso-C15:0 ACP | cytosol | 2.3.1.179, 2.3.1.41 | Rectum_out_p_ctg_gfa_seq_fa_len_circular_1053119_1051896 | -
b-ketoacyl synthetase (C15:0) | 15 H+ + 10 NADPH + 5 Malonyl-acyl-carrierprotein- + Fatty Acid (n-C5:0 ACP) => 5 H2O + 10 NADP + 5 CO2 + 5 ACP + pentadecanoyl-ACP (n-C15:0ACP) | cytosol | 2.3.1.179, 2.3.1.41 | Rectum_out_p_ctg_gfa_seq_fa_len_circular_1053119_1051896 | -
b-ketoacyl synthetase (Iso-C16:0) | 15 H+ + 10 NADPH + 5 Malonyl-acyl-carrierprotein- + Iso-C6:0 ACP => 5 H2O + 10 NADP + 5 CO2 + 5 ACP + Iso-C16:0 ACP | cytosol | 2.3.1.179, 2.3.1.41 | Rectum_out_p_ctg_gfa_seq_fa_len_circular_1053119_1051896 | -
b-ketoacyl synthetase (C17:0) | 18 H+ + 12 NADPH + 6 Malonyl-acyl-carrierprotein- + Fatty Acid (n-C5:0 ACP) => 6 H2O + 12 NADP + 6 CO2 + 6 ACP + heptadecanoyl-ACP (n-C17:0ACP) | cytosol | 2.3.1.179, 2.3.1.41 | Rectum_out_p_ctg_gfa_seq_fa_len_circular_1053119_1051896 | -
MALONYL-ACPDECARBOX-RXN | H+ + Malonyl-acyl-carrierprotein- => CO2 + Acetyl-ACP | cytosol | 2.3.1.179, 2.3.1.41 | Rectum_out_p_ctg_gfa_seq_fa_len_circular_1053119_1051896 | -
Acyl-[acyl-carrier-protein]:malonyl-[acyl-carrier-protein] C-acyltransferase (decarboxylating) | H+ + Malonyl-acyl-carrierprotein- + Acetyl-ACP => CO2 + Acetoacetyl-ACP + ACP | cytosol | 2.3.1.179, 2.3.1.41 | Rectum_out_p_ctg_gfa_seq_fa_len_circular_1053119_1051896 or Rectum_out_p_ctg_gfa_seq_fa_len_circular_1053901_1053161 or Rectum_out_p_ctg_gfa_seq_fa_len_circular_1055771_1054851 or Rectum_out_p_ctg_gfa_seq_fa_len_circular_1344835_1343465 or Rectum_out_p_ctg_gfa_seq_fa_len_circular_1597176_1595632 or Rectum_out_p_ctg_gfa_seq_fa_len_circular_588327_589973 | -

Genes: Rectum_out_p_ctg_gfa_seq_fa_len_circular_1053901_1053161, Rectum_out_p_ctg_gfa_seq_fa_len_circular_1344835_1343465, Rectum_out_p_ctg_gfa_seq_fa_len_circular_1597176_1595632, Rectum_out_p_ctg_gfa_seq_fa_len_circular_588327_589973, Rectum_out_p_ctg_gfa_seq_fa_len_circular_966017_965253, Rectum_out_p_ctg_gfa_seq_fa_len_circular_1053119_1051896, Rectum_out_p_ctg_gfa_seq_fa_len_circular_1055771_1054851

Subsystem: oleate biosynthesis IV (anaerobic)